Cardiolipin Biosynthesis CL(13:0/i-13:0/i-16:0/25:0) (SMP0197299)

Organism: Homo sapiens
Category: Metabolite Pathway / Metabolic

Description:
Cardiolipin (CL) is an important component of the inner mitochondrial membrane where it constitutes about 20% of the total lipid composition. It is essential for the optimal function of numerous enzymes that are involved in mitochondrial energy metabolism (Wikipedia). Cardiolipin biosynthesis occurs mainly in the mitochondria, but there also exists an alternative synthesis route for CDP-diacylglycerol that takes place in the endoplasmic reticulum. This second route may supplement this pathway. All membrane-localized enzymes are coloured dark green in the image. First, dihydroxyacetone phosphate (or glycerone phosphate) from glycolysis is used by the cytosolic enzyme glycerol-3-phosphate dehydrogenase [NAD(+)] to synthesize sn-glycerol 3-phosphate. Second, the mitochondrial outer membrane enzyme glycerol-3-phosphate acyltransferase esterifies an acyl-group to the sn-1 position of sn-glycerol 3-phosphate to form 1-acyl-sn-glycerol 3-phosphate (lysophosphatidic acid or LPA). Third, the enzyme 1-acyl-sn-glycerol-3-phosphate acyltransferase converts LPA into phosphatidic acid (PA or 1,2-diacyl-sn-glycerol 3-phosphate) by esterifying an acyl-group to the sn-2 position of the glycerol backbone. PA is then transferred to the inner mitochondrial membrane to continue cardiolipin synthesis. Fourth, magnesium-dependent phosphatidate cytidylyltransferase catalyzes the conversion of PA into CDP-diacylglycerol. Fifth, CDP-diacylglycerol--glycerol-3-phosphate 3-phosphatidyltransferase synthesizes phosphatidylglycerophosphate (PGP). Sixth, phosphatidylglycerophosphatase and protein-tyrosine phosphatase dephosphorylates PGP to form phosphatidylglycerol (PG). Last, cardiolipin synthase catalyzes the synthesis of cardiolipin by transferring a phosphatidyl group from a second CDP-diacylglycerol to PG. It requires a divalent metal cation cofactor.

References:
PMID 16678169, PMID 21173190, PMID 22409430, PMID 16460752, PMID 24549054, PMID 7772607, PMID 14702039, PMID 17974005